A KEGG organism pathway
Organism: Haloterrigena turkmenica (Prokaryotes > Archaea > Methanobacteriota > Haloterrigena)
Genes are placed on KEGG's reference pathway by orthology. The organism may not use every step.

Reaction sequence 1
Step 1: Oxaloacetate + Acetyl-CoA <=> Citrate. Citrate + CoA <=> Acetyl-CoA + H2O + Oxaloacetate (R00351, EC 2.3.3.1, 2.3.3.5). Catalysed by citrate synthase: Htur_3036.
Step 2: Citrate => cis-Aconitate. Citrate <=> cis-Aconitate + H2O (R01325, EC 4.2.1.3). Catalysed by aconitate hydratase: Htur_1679, Htur_3383.
Step 3: cis-Aconitate => Isocitrate. Isocitrate <=> cis-Aconitate + H2O (R01900, EC 4.2.1.3). Catalysed by aconitate hydratase: Htur_1679, Htur_3383.
Step 4: Isocitrate => Oxalosuccinate. Isocitrate + NADP+ <=> Oxalosuccinate + NADPH + H+ (R01899, EC 1.1.1.42). Catalysed by isocitrate dehydrogenase: Htur_0547.
Step 5: Oxalosuccinate => 2-Oxoglutarate. Oxalosuccinate <=> 2-Oxoglutarate + CO2 (R00268, EC 1.1.1.42). Catalysed by isocitrate dehydrogenase: Htur_0547.
Step 6: 2-Oxoglutarate <=> L-Glutamate. L-Glutamate + NADP+ + H2O <=> 2-Oxoglutarate + Ammonia + NADPH + H+ (R00248, EC 1.4.1.3). Catalysed by glutamate dehydrogenase (NAD(P)+): Htur_1074, Htur_1153, Htur_1158, Htur_2811, Htur_2942, Htur_4038.
Step 7: L-Glutamate => L-threo-3-Methylaspartate. L-threo-3-Methylaspartate <=> L-Glutamate (R00262, EC 5.4.99.1). Catalysed by methylaspartate mutase sigma subunit: Htur_1594, Htur_2791; methylaspartate mutase epsilon subunit: Htur_1593.
Step 8: L-threo-3-Methylaspartate => Mesaconate. L-threo-3-Methylaspartate <=> Mesaconate + Ammonia (R03696, EC 4.3.1.2). Catalysed by methylaspartate ammonia-lyase: Htur_1592.
Step 9: Mesaconate => 2-Methylfumaryl-CoA. Succinyl-CoA + Mesaconate <=> Succinate + 2-Methylfumaryl-CoA (R10904, EC 2.8.3.26). Catalysed by succinyl-CoA:mesaconate CoA transferase: Htur_1595.
Step 10: 2-Methylfumaryl-CoA <=> L-erythro-3-Methylmalyl-CoA. L-erythro-3-Methylmalyl-CoA <=> 2-Methylfumaryl-CoA + H2O (R05076, EC 4.2.1.148). Catalysed by 2-methylfumaryl-CoA hydratase: Htur_1591.
Step 11: L-erythro-3-Methylmalyl-CoA <=> Glyoxylate. Propanoyl-CoA + Glyoxylate <=> L-erythro-3-Methylmalyl-CoA (R00934, EC 4.1.3.24). Catalysed by beta-methylmalyl-CoA/(S)-malyl-CoA lyase: Htur_1590.
Step 12: Glyoxylate + Acetyl-CoA <=> L-Malyl-CoA. L-Malyl-CoA <=> Acetyl-CoA + Glyoxylate (R00473, EC 4.1.3.24). Catalysed by bifunctional (S)-malyl-CoA lyase/thioesterase: Htur_4695.
Step 13: L-Malyl-CoA => (S)-Malate. L-Malyl-CoA + H2O <=> (S)-Malate + CoA (R10612, EC 3.1.2.30). Catalysed by bifunctional (S)-malyl-CoA lyase/thioesterase: Htur_4695.
Step 14: (S)-Malate <=> Oxaloacetate. (S)-Malate + NAD+ <=> Oxaloacetate + NADH + H+ (R00342, EC 1.1.1.37). Catalysed by malate dehydrogenase: Htur_3728.

Reaction sequence 2 (genes listed for only part of it)
Step 1: Acetyl-CoA + Oxaloacetate <=> Citrate. Reaction R00351 (Htur_3036), as in step 1 of reaction sequence 1.
Step 2: Citrate => Isocitrate. Reaction R01325 (Htur_1679, Htur_3383), as in step 2 of reaction sequence 1. Then: Reaction R01900 (Htur_1679, Htur_3383), as in step 3 of reaction sequence 1. Alternatively: Citrate <=> Isocitrate (R01324, EC 4.2.1.3). Catalysed by aconitate hydratase: Htur_1679, Htur_3383.
Step 3: Isocitrate => 2-Oxoglutarate. Reaction R01899 (Htur_0547), as in step 4 of reaction sequence 1. Then: Reaction R00268 (Htur_0547), as in step 5 of reaction sequence 1. Alternatively: Isocitrate + NADP+ <=> 2-Oxoglutarate + CO2 + NADPH + H+ (R00267, EC 1.1.1.42). Catalysed by isocitrate dehydrogenase: Htur_0547.
Step 4: 2-Oxoglutarate + Enzyme N6-(lipoyl)lysine => [Dihydrolipoyllysine-residue succinyltransferase] S-succinyldihydrolipoyllysine. Reaction R00621 then R03316 or R01700. No gene is listed for this step.
Step 5: [Dihydrolipoyllysine-residue succinyltransferase] S-succinyldihydrolipoyllysine => Succinyl-CoA + Enzyme N6-(dihydrolipoyl)lysine. Reaction R02570. No gene is listed for this step.
Step 6: Enzyme N6-(dihydrolipoyl)lysine => Enzyme N6-(lipoyl)lysine. Enzyme N6-(dihydrolipoyl)lysine + NAD+ <=> Enzyme N6-(lipoyl)lysine + NADH + H+ (R07618, EC 1.8.1.4). Catalysed by dihydrolipoyl dehydrogenase: Htur_3594, Htur_4147.
Alternative to steps 4-5: 2-Oxoglutarate <=> Succinyl-CoA. 2 Reduced ferredoxin + Succinyl-CoA + CO2 + 2 H+ <=> 2 Oxidized ferredoxin + 2-Oxoglutarate + CoA (R01197, EC 1.2.7.11, 1.2.7.3). Catalysed by 2-oxoglutarate/2-oxoacid ferredoxin oxidoreductase subunit alpha: Htur_1986; 2-oxoglutarate/2-oxoacid ferredoxin oxidoreductase subunit beta: Htur_1985.
Step 7: Succinyl-CoA <=> Succinate. ATP + Succinate + CoA <=> ADP + Orthophosphate + Succinyl-CoA (R00405, EC 6.2.1.5). Catalysed by succinyl-CoA synthetase alpha subunit: Htur_2061; succinyl-CoA synthetase beta subunit: Htur_2062.
Step 8: Succinate <=> Fumarate. Quinone + Succinate <=> Hydroquinone + Fumarate (R02164, EC 1.3.5.1). Catalysed by succinate dehydrogenase flavoprotein subunit: Htur_0924, Htur_0936; succinate dehydrogenase iron-sulfur subunit: Htur_0935; succinate dehydrogenase cytochrome b subunit: Htur_0933; succinate dehydrogenase membrane anchor subunit: Htur_0934.
Step 9: Fumarate <=> (S)-Malate. (S)-Malate <=> Fumarate + H2O (R01082, EC 4.2.1.2). Catalysed by fumarate hydratase, class II: Htur_1812.
Step 10: (S)-Malate <=> Oxaloacetate. Reaction R00342 (Htur_3728), as in step 14 of reaction sequence 1.

Reaction sequence 3
Step 1: Glycerone phosphate <=> D-Glyceraldehyde 3-phosphate. D-Glyceraldehyde 3-phosphate <=> Glycerone phosphate (R01015, EC 5.3.1.1). Catalysed by triosephosphate isomerase (TIM): Htur_1904.
Step 2: D-Glyceraldehyde 3-phosphate <=> 3-Phospho-D-glyceroyl phosphate. D-Glyceraldehyde 3-phosphate + Orthophosphate + NAD+ <=> 3-Phospho-D-glyceroyl phosphate + NADH + H+ (R01061, EC 1.2.1.59). Catalysed by glyceraldehyde-3-phosphate dehydrogenase (NAD(P)+) (phosphorylating): Htur_0284. Alternatively: D-Glyceraldehyde 3-phosphate + Orthophosphate + NADP+ <=> 3-Phospho-D-glyceroyl phosphate + NADPH + H+ (R01063, EC 1.2.1.59). Catalysed by glyceraldehyde-3-phosphate dehydrogenase (NAD(P)+) (phosphorylating): Htur_0284.
Step 3: 3-Phospho-D-glyceroyl phosphate <=> 3-Phospho-D-glycerate. ATP + 3-Phospho-D-glycerate <=> ADP + 3-Phospho-D-glyceroyl phosphate (R01512, EC 2.7.2.3). Catalysed by phosphoglycerate kinase: Htur_1600.
Step 4: 3-Phospho-D-glycerate <=> 2-Phospho-D-glycerate. 2-Phospho-D-glycerate <=> 3-Phospho-D-glycerate (R01518, EC 5.4.2.12). Catalysed by 2,3-bisphosphoglycerate-independent phosphoglycerate mutase: Htur_0622.
Step 5: 2-Phospho-D-glycerate <=> Phosphoenolpyruvate. 2-Phospho-D-glycerate <=> Phosphoenolpyruvate + H2O (R00658, EC 4.2.1.11). Catalysed by enolase 1/2/3: Htur_2545.
Step 6: Phosphoenolpyruvate => Pyruvate. ATP + Pyruvate <=> ADP + Phosphoenolpyruvate (R00200, EC 2.7.1.40). Catalysed by pyruvate kinase: Htur_0844.

Reaction sequence 4
Step 1: D-Gluconic acid => 2-Dehydro-3-deoxy-D-gluconate. D-Gluconic acid <=> 2-Dehydro-3-deoxy-D-gluconate + H2O (R01538, EC 4.2.1.140). Catalysed by gluconate/galactonate dehydratase: Htur_2654, Htur_4388.
Step 2: 2-Dehydro-3-deoxy-D-gluconate => 2-Dehydro-3-deoxy-6-phospho-D-gluconate. ATP + 2-Dehydro-3-deoxy-D-gluconate <=> ADP + 2-Dehydro-3-deoxy-6-phospho-D-gluconate (R01541, EC 2.7.1.45). Catalysed by 2-dehydro-3-deoxygluconokinase: Htur_3215, Htur_3911.
Step 3: 2-Dehydro-3-deoxy-6-phospho-D-gluconate <=> D-Glyceraldehyde 3-phosphate + Pyruvate (R05605, EC 4.1.2.14). Catalysed by 2-dehydro-3-deoxyphosphogluconate aldolase / (4S)-4-hydroxy-2-oxoglutarate aldolase: Htur_2645, Htur_3913.
Step 4: D-Glyceraldehyde 3-phosphate <=> 3-Phospho-D-glyceroyl phosphate. Reaction R01061 (Htur_0284), as in step 2 of reaction sequence 3. Alternatively: Reaction R01063 (Htur_0284), as in step 2 of reaction sequence 3.
Step 5: 3-Phospho-D-glyceroyl phosphate <=> 3-Phospho-D-glycerate. Reaction R01512 (Htur_1600), as in step 3 of reaction sequence 3.

Reaction sequence 5
Step 1: beta-D-Glucose 6-phosphate => D-Glucono-1,5-lactone 6-phosphate. beta-D-Glucose 6-phosphate + NAD+ <=> D-Glucono-1,5-lactone 6-phosphate + NADH + H+ (R10907, EC 1.1.1.388). Catalysed by NAD+ dependent glucose-6-phosphate dehydrogenase: Htur_0435, Htur_0833, Htur_4212, Htur_4433.
Step 2: D-Glucono-1,5-lactone 6-phosphate => 6-Phospho-D-gluconate. D-Glucono-1,5-lactone 6-phosphate + H2O <=> 6-Phospho-D-gluconate (R02035, EC 3.1.1.31). Catalysed by 6-phosphogluconolactonase: Htur_4202, Htur_4427.
Step 3: 6-Phospho-D-gluconate => D-Ribulose 5-phosphate. 6-Phospho-D-gluconate + NADP+ <=> D-Ribulose 5-phosphate + CO2 + NADPH + H+ (R01528, EC 1.1.1.44). Catalysed by 6-phosphogluconate dehydrogenase: Htur_3388. Alternatively: 6-Phospho-D-gluconate + NAD+ <=> D-Ribulose 5-phosphate + CO2 + NADH + H+ (R10221, EC 1.1.1.343). Catalysed by 6-phosphogluconate dehydrogenase: Htur_3388.

Reaction sequence 6
Step 1: Glycine + Lipoylprotein <=> [Protein]-S8-aminomethyldihydrolipoyllysine + CO2 (R03425, EC 1.4.4.2). Catalysed by glycine cleavage system P protein (glycine dehydrogenase) subunit 1: Htur_2313, Htur_4143; glycine cleavage system P protein (glycine dehydrogenase) subunit 2: Htur_2314, Htur_4144.
Step 2: [Protein]-S8-aminomethyldihydrolipoyllysine + Tetrahydrofolate <=> Dihydrolipoylprotein + 5,10-Methylenetetrahydrofolate + Ammonia (R04125, EC 2.1.2.10). Catalysed by glycine cleavage system T protein (aminomethyltransferase): Htur_2054, Htur_3469, Htur_4141.
Step 3: Dihydrolipoylprotein => Lipoylprotein. Dihydrolipoylprotein + NAD+ <=> Lipoylprotein + NADH + H+ (R03815, EC 1.8.1.4). Catalysed by dihydrolipoyl dehydrogenase: Htur_3594, Htur_4147.
Step 4: From the substrate of step 2: Glycine + Tetrahydrofolate => Ammonia + 5,10-Methylenetetrahydrofolate. Glycine + Tetrahydrofolate + NAD+ <=> 5,10-Methylenetetrahydrofolate + Ammonia + CO2 + NADH + H+ (R01221, EC 1.4.1.27). Catalysed by glycine cleavage system P protein (glycine dehydrogenase) subunit 1: Htur_2313, Htur_4143; glycine cleavage system P protein (glycine dehydrogenase) subunit 2: Htur_2314, Htur_4144; dihydrolipoyl dehydrogenase: Htur_3594, Htur_4147; glycine cleavage system T protein (aminomethyltransferase): Htur_2054, Htur_3469, Htur_4141; glycine cleavage system H protein: Htur_2055, Htur_4142.

Reaction sequence 7
Step 1: Propanoyl-CoA => (S)-Methylmalonyl-CoA. ATP + Propanoyl-CoA + HCO3- <=> ADP + Orthophosphate + (S)-Methylmalonyl-CoA (R01859, EC 6.4.1.3). Catalysed by acetyl-CoA/propionyl-CoA/long-chain acyl-CoA carboxylase, biotin carboxylase, biotin carboxyl carrier protein: Htur_1729; acetyl-CoA/propionyl-CoA carboxylase carboxyl transferase subunit: Htur_1735; acetyl-CoA/propionyl-CoA carboxylase, PccX subunit: Htur_1734.
Step 2: (S)-Methylmalonyl-CoA => (R)-Methylmalonyl-CoA. (R)-Methylmalonyl-CoA <=> (S)-Methylmalonyl-CoA (R02765, EC 5.1.99.1). Catalysed by methylmalonyl-CoA/ethylmalonyl-CoA epimerase: Htur_1989, Htur_2875.
Step 3: (R)-Methylmalonyl-CoA <=> Succinyl-CoA (R00833, EC 5.4.99.2). Catalysed by methylmalonyl-CoA mutase, N-terminal domain: Htur_1102, Htur_1992, Htur_3831, Htur_4362; methylmalonyl-CoA mutase, C-terminal domain: Htur_0900, Htur_3836, Htur_4360.

Reaction sequence 8
Step 1: L-Serine => O-Acetyl-L-serine. L-Serine + Acetyl-CoA <=> O-Acetyl-L-serine + CoA (R00586, EC 2.3.1.30). Catalysed by serine O-acetyltransferase: Htur_3747, Htur_3971, Htur_4975.
Step 2: O-Acetyl-L-serine + Hydrogen sulfide => L-Cysteine. O-Acetyl-L-serine + Hydrogen sulfide <=> L-Cysteine + Acetate (R00897, EC 2.5.1.47). Catalysed by cysteine synthase: Htur_0783, Htur_1674.

Reaction sequence 9 (genes listed for only part of it)
Step 1: Acetyl-CoA <=> Pyruvate. 2 Reduced ferredoxin + Acetyl-CoA + CO2 + 2 H+ <=> 2 Oxidized ferredoxin + Pyruvate + CoA (R01196, EC 1.2.7.1, 1.2.7.11). Catalysed by pyruvate ferredoxin oxidoreductase alpha subunit: Htur_1442; pyruvate ferredoxin oxidoreductase beta subunit: Htur_1443; 2-oxoglutarate/2-oxoacid ferredoxin oxidoreductase subunit alpha: Htur_1986; 2-oxoglutarate/2-oxoacid ferredoxin oxidoreductase subunit beta: Htur_1985.
Step 2: Pyruvate => Phosphoenolpyruvate. ATP + Pyruvate + H2O <=> AMP + Phosphoenolpyruvate + Orthophosphate (R00199, EC 2.7.9.2). Catalysed by pyruvate, water dikinase: Htur_0801, Htur_4402, Htur_4720.
Step 3: Phosphoenolpyruvate => Oxaloacetate. Orthophosphate + Oxaloacetate <=> H2O + Phosphoenolpyruvate + CO2 (R00345, EC 4.1.1.31). Catalysed by phosphoenolpyruvate carboxylase: Htur_2494, Htur_4375, Htur_4721.
Step 4: Oxaloacetate <=> (S)-Malate. Reaction R00342 (Htur_3728), as in step 14 of reaction sequence 1.
Step 5: (S)-Malate <=> Fumarate. Reaction R01082 (Htur_1812), as in step 9 of reaction sequence 2.
Step 6: Fumarate <=> Succinate. Reaction R02164 (Htur_0924, Htur_0936, Htur_0935, Htur_0933, Htur_0934), as in step 8 of reaction sequence 2.
Step 7: Succinate <=> Succinyl-CoA. Reaction R00405 (Htur_2061, Htur_2062), as in step 7 of reaction sequence 2.
Step 8: Succinyl-CoA => Succinate semialdehyde. Reaction R09280. No gene is listed for this step.
Step 9: Succinate semialdehyde <=> 4-Hydroxybutanoic acid. Reaction R09281. No gene is listed for this step.
Step 10: 4-Hydroxybutanoic acid => 4-Hydroxybutyryl-CoA. Reaction R09279. No gene is listed for this step.
Step 11: 4-Hydroxybutyryl-CoA <=> Crotonoyl-CoA. Reaction R10782. No gene is listed for this step.
Step 12: Crotonoyl-CoA <=> (S)-3-Hydroxybutanoyl-CoA. (S)-3-Hydroxybutanoyl-CoA <=> Crotonoyl-CoA + H2O (R03026, EC 4.2.1.150, 4.2.1.17). Catalysed by short-chain-enoyl-CoA hydratase: Htur_2344, Htur_3803, Htur_5201; enoyl-CoA hydratase / 3-hydroxyacyl-CoA dehydrogenase: Htur_0918, Htur_2902, Htur_3797.
Step 13: (S)-3-Hydroxybutanoyl-CoA <=> Acetoacetyl-CoA. (S)-3-Hydroxybutanoyl-CoA + NAD+ <=> Acetoacetyl-CoA + NADH + H+ (R01975, EC 1.1.1.35). Catalysed by enoyl-CoA hydratase / 3-hydroxyacyl-CoA dehydrogenase: Htur_0918, Htur_2902, Htur_3797.
Step 14: Acetoacetyl-CoA <=> Acetyl-CoA. 2 Acetyl-CoA <=> CoA + Acetoacetyl-CoA (R00238, EC 2.3.1.9). Catalysed by acetyl-CoA C-acetyltransferase: Htur_0896, Htur_1277, Htur_1711, Htur_1926, Htur_2242, Htur_2721, Htur_3781, Htur_3786, Htur_4195, Htur_4421, Htur_5165.

Reaction sequence 10 (genes listed for only part of it)
Step 1: alpha-D-Glucose => alpha-D-Glucose 6-phosphate. ATP + alpha-D-Glucose <=> ADP + alpha-D-Glucose 6-phosphate (R01786, EC 2.7.1.2). Catalysed by glucokinase: Htur_3069.
Step 2: alpha-D-Glucose 6-phosphate <=> D-Fructose 6-phosphate (R13199, EC 5.3.1.9). Catalysed by glucose-6-phosphate isomerase: Htur_0751.
Step 3: D-Fructose 6-phosphate => D-Fructose 1,6-bisphosphate. Reaction R00756 or R05805. No gene is listed for this step.
Step 4: D-Fructose 1,6-bisphosphate <=> Glycerone phosphate + D-Glyceraldehyde 3-phosphate (R01068, EC 4.1.2.13). Catalysed by fructose-bisphosphate aldolase, class I: Htur_1166; fructose-bisphosphate aldolase / 2-amino-3,7-dideoxy-D-threo-hept-6-ulosonate synthase: Htur_0853.
Step 5: Glycerone phosphate <=> D-Glyceraldehyde 3-phosphate. Reaction R01015 (Htur_1904), as in step 1 of reaction sequence 3.
Step 6: D-Glyceraldehyde 3-phosphate <=> 3-Phospho-D-glyceroyl phosphate. Reaction R01061 (Htur_0284), as in step 2 of reaction sequence 3. Alternatively: Reaction R01063 (Htur_0284), as in step 2 of reaction sequence 3.
Step 7: 3-Phospho-D-glyceroyl phosphate <=> 3-Phospho-D-glycerate. Reaction R01512 (Htur_1600), as in step 3 of reaction sequence 3.
Step 8: 3-Phospho-D-glycerate <=> 2-Phospho-D-glycerate. Reaction R01518 (Htur_0622), as in step 4 of reaction sequence 3.
Step 9: 2-Phospho-D-glycerate <=> Phosphoenolpyruvate. Reaction R00658 (Htur_2545), as in step 5 of reaction sequence 3.
Step 10: Phosphoenolpyruvate => Pyruvate. Reaction R00200 (Htur_0844), as in step 6 of reaction sequence 3.

Reaction sequence 11 (genes listed for only part of it)
Step 1: Glycine => L-Serine. 5,10-Methylenetetrahydrofolate + Glycine + H2O <=> Tetrahydrofolate + L-Serine (R00945, EC 2.1.2.1). Catalysed by glycine hydroxymethyltransferase: Htur_1701, Htur_4145, Htur_4749.
Step 2: L-Serine => Hydroxypyruvate. L-Serine + Glyoxylate <=> Hydroxypyruvate + Glycine (R00588, EC 2.6.1.45). Catalysed by alanine-glyoxylate transaminase / serine-glyoxylate transaminase / serine-pyruvate transaminase: Htur_1862.
Step 3: Hydroxypyruvate => D-Glycerate. Reaction R01388. No gene is listed for this step.
Step 4: D-Glycerate => 2-Phospho-D-glycerate. D-Glycerate + ATP <=> 2-Phospho-D-glycerate + ADP (R08572, EC 2.7.1.165). Catalysed by glycerate 2-kinase: Htur_2421.
Step 5: 2-Phospho-D-glycerate <=> Phosphoenolpyruvate. Reaction R00658 (Htur_2545), as in step 5 of reaction sequence 3.
Step 6: Phosphoenolpyruvate => Oxaloacetate. Reaction R00345 (Htur_2494, Htur_4375, Htur_4721), as in step 3 of reaction sequence 9.
Step 7: Oxaloacetate <=> (S)-Malate. Reaction R00342 (Htur_3728), as in step 14 of reaction sequence 1.
Step 8: (S)-Malate => L-Malyl-CoA. Reaction R01256. No gene is listed for this step.
Step 9: L-Malyl-CoA <=> Glyoxylate. Reaction R00473 (Htur_4695), as in step 12 of reaction sequence 1.
Step 10: Glyoxylate => Glycine. Reaction R00588 (Htur_1862), as in step 2 of reaction sequence 11.

Reaction sequence 12 (genes listed for only part of it)
Step 1: D-Gluconic acid => 2-Dehydro-3-deoxy-D-gluconate. Reaction R01538 (Htur_2654, Htur_4388), as in step 1 of reaction sequence 4.
Step 2: 2-Dehydro-3-deoxy-D-gluconate => 2-Dehydro-3-deoxy-6-phospho-D-gluconate. Reaction R01541 (Htur_3215, Htur_3911), as in step 2 of reaction sequence 4.
Step 3: 2-Dehydro-3-deoxy-6-phospho-D-gluconate <=> D-Glyceraldehyde 3-phosphate + Pyruvate. Reaction R05605 (Htur_2645, Htur_3913), as in step 3 of reaction sequence 4.
Step 4: New starting compound: D-Galactonate => 2-Dehydro-3-deoxy-D-galactonate. D-Galactonate <=> 2-Dehydro-3-deoxy-D-galactonate + H2O (R03033, EC 4.2.1.140). Catalysed by gluconate/galactonate dehydratase: Htur_2654, Htur_4388.
Step 5: 2-Dehydro-3-deoxy-D-galactonate => 2-Dehydro-3-deoxy-6-phospho-D-galactonate. Reaction R03387. No gene is listed for this step.
Step 6: 2-Dehydro-3-deoxy-6-phospho-D-galactonate => D-Glyceraldehyde 3-phosphate. Reaction R01064. No gene is listed for this step.
Step 7: D-Glyceraldehyde 3-phosphate => 3-Phospho-D-glycerate. D-Glyceraldehyde 3-phosphate + NADP+ + H2O <=> 3-Phospho-D-glycerate + NADPH + H+ (R01058, EC 1.2.1.90). Catalysed by glyceraldehyde-3-phosphate dehydrogenase [NAD(P)+]: Htur_1629. Alternatively: D-Glyceraldehyde 3-phosphate + NAD+ + H2O <=> 3-Phospho-D-glycerate + NADH + H+ (R10860, EC 1.2.1.90). Catalysed by glyceraldehyde-3-phosphate dehydrogenase [NAD(P)+]: Htur_1629.

Reaction sequence 13 (genes listed for only part of it)
Step 1: Oxaloacetate + Propanoyl-CoA <=> 2-Methylcitrate. 2-Methylcitrate + CoA <=> Propanoyl-CoA + Oxaloacetate + H2O (R00931, EC 2.3.3.5). Catalysed by 2-methylcitrate synthase: Htur_3036.
Step 2: 2-Methylcitrate => 2-Methyl-trans-aconitate. Reaction R11263. No gene is listed for this step.
Step 3: 2-Methyl-trans-aconitate => (Z)-But-2-ene-1,2,3-tricarboxylate. Reaction R11264. No gene is listed for this step.
Alternative to steps 2-3: 2-Methylcitrate => (Z)-But-2-ene-1,2,3-tricarboxylate. 2-Methylcitrate <=> (Z)-But-2-ene-1,2,3-tricarboxylate + H2O (R04424, EC 4.2.1.79). Catalysed by 2-methylcitrate dehydratase: Htur_2001.
Step 4: (Z)-But-2-ene-1,2,3-tricarboxylate <=> (2S,3R)-3-Hydroxybutane-1,2,3-tricarboxylate. (2S,3R)-3-Hydroxybutane-1,2,3-tricarboxylate <=> (Z)-But-2-ene-1,2,3-tricarboxylate + H2O (R04425, EC 4.2.1.99). Catalysed by aconitate hydratase A / 2-methylisocitrate dehydratase: Htur_1679.
Step 5: (2S,3R)-3-Hydroxybutane-1,2,3-tricarboxylate <=> Succinate. Reaction R00409. No gene is listed for this step.
Step 6: Succinate <=> Fumarate. Reaction R02164 (Htur_0924, Htur_0936, Htur_0935, Htur_0933, Htur_0934), as in step 8 of reaction sequence 2.
Step 7: Fumarate <=> (S)-Malate. Reaction R01082 (Htur_1812), as in step 9 of reaction sequence 2.
Step 8: (S)-Malate <=> Oxaloacetate. Reaction R00342 (Htur_3728), as in step 14 of reaction sequence 1.

Reaction sequence 14 (genes listed for only part of it)
Step 1: 3-Phospho-D-glycerate => 3-Phosphonooxypyruvate. 3-Phospho-D-glycerate + NAD+ <=> 3-Phosphonooxypyruvate + NADH + H+ (R01513, EC 1.1.1.95). Catalysed by D-3-phosphoglycerate dehydrogenase / 2-oxoglutarate reductase: Htur_0077.
Step 2: 3-Phosphonooxypyruvate => O-Phospho-L-serine. Reaction R04173. No gene is listed for this step.
Step 3: O-Phospho-L-serine => L-Serine. O-Phospho-L-serine + H2O <=> L-Serine + Orthophosphate (R00582, EC 3.1.3.3). Catalysed by phosphoserine phosphatase: Htur_0070.

Further reactions
Acetyl-CoA => Malonyl-CoA. ATP + Acetyl-CoA + HCO3- <=> ADP + Orthophosphate + Malonyl-CoA (R00742, EC 6.4.1.2). Catalysed by acetyl-CoA/propionyl-CoA/long-chain acyl-CoA carboxylase, biotin carboxylase, biotin carboxyl carrier protein: Htur_1729; acetyl-CoA/propionyl-CoA carboxylase carboxyl transferase subunit: Htur_1735; acetyl-CoA/propionyl-CoA carboxylase, PccX subunit: Htur_1734.
(R)-3-Hydroxybutanoyl-CoA <=> Crotonoyl-CoA. (R)-3-Hydroxybutanoyl-CoA <=> Crotonoyl-CoA + H2O (R03027, EC 4.2.1.55). Catalysed by 3-hydroxybutyryl-CoA dehydratase: Htur_1040, Htur_2459.
(2S)-Ethylmalonyl-CoA <=> (2R)-Ethylmalonyl-CoA (R09979, EC 5.1.99.1). Catalysed by methylmalonyl-CoA/ethylmalonyl-CoA epimerase: Htur_1989, Htur_2875.
D-Fructose 1,6-bisphosphate => D-Fructose 6-phosphate. D-Fructose 1,6-bisphosphate + H2O <=> D-Fructose 6-phosphate + Orthophosphate (R00762, EC 3.1.3.11). Catalysed by fructose-1,6-bisphosphatase I: Htur_1165.
D-Erythrose 4-phosphate + Glycerone phosphate => Sedoheptulose 1,7-bisphosphate. Sedoheptulose 1,7-bisphosphate <=> Glycerone phosphate + D-Erythrose 4-phosphate (R01829, EC 4.1.2.13). Catalysed by fructose-bisphosphate aldolase, class I: Htur_1166.
D-Ribose 5-phosphate <=> D-Ribulose 5-phosphate (R01056, EC 5.3.1.6). Catalysed by ribose 5-phosphate isomerase A: Htur_3758.
Hydrogen peroxide => Oxygen. 2 Hydrogen peroxide <=> Oxygen + 2 H2O (R00009, EC 1.11.1.6). Catalysed by catalase: Htur_1719.
Glyoxylate + L-Glutamate => 2-Oxoglutarate + Glycine. Glycine + 2-Oxoglutarate <=> Glyoxylate + L-Glutamate (R00372, EC 2.6.1.44). Catalysed by alanine-glyoxylate transaminase / serine-glyoxylate transaminase / serine-pyruvate transaminase: Htur_1862.
Glyoxylate => Glycine. L-Alanine + Glyoxylate <=> Pyruvate + Glycine (R00369, EC 2.6.1.44). Catalysed by alanine-glyoxylate transaminase / serine-glyoxylate transaminase / serine-pyruvate transaminase: Htur_1862.
5-Formyl-5,6,7,8-tetrahydromethanopterin <=> 5,10-Methenyltetrahydromethanopterin. 5,10-Methenyltetrahydromethanopterin + H2O <=> 5-Formyl-5,6,7,8-tetrahydromethanopterin + H+ (R03464, EC 3.5.4.27). Catalysed by methenyltetrahydromethanopterin cyclohydrolase: Htur_2210.
5,10-Methylenetetrahydromethanopterin => 5-Methyl-5,6,7,8-tetrahydromethanopterin. 5,10-Methylenetetrahydromethanopterin + Reduced coenzyme F420 <=> 5-Methyl-5,6,7,8-tetrahydromethanopterin + Coenzyme F420 (R04464, EC 1.5.98.2). Catalysed by 5,10-methylenetetrahydromethanopterin reductase: Htur_3573.
Coenzyme M 7-mercaptoheptanoylthreonine-phosphate heterodisulfide => Coenzyme B + Coenzyme M. Coenzyme B + Coenzyme M + 2 Reduced ferredoxin + 2 CO2 + 2 H+ <=> Coenzyme M 7-mercaptoheptanoylthreonine-phosphate heterodisulfide + 2 Oxidized ferredoxin + 2 Formate (R11944, EC 1.8.98.6). Catalysed by formate dehydrogenase (coenzyme F420) alpha subunit: Htur_0685.
Acetate => Acetyl-CoA. ATP + Acetate + CoA <=> AMP + Diphosphate + Acetyl-CoA (R00235, EC 6.2.1.1). Catalysed by acetyl-CoA synthetase: Htur_0011, Htur_0976, Htur_0978, Htur_1099, Htur_1328, Htur_1946, Htur_4369.
10-Formyltetrahydrofolate => 5,10-Methenyltetrahydrofolate. 5,10-Methenyltetrahydrofolate + H2O <=> 10-Formyltetrahydrofolate + H+ (R01655, EC 3.5.4.9). Catalysed by methylenetetrahydrofolate dehydrogenase (NADP+) / methenyltetrahydrofolate cyclohydrolase: Htur_1699, Htur_4705.
5,10-Methenyltetrahydrofolate => 5,10-Methylenetetrahydrofolate. 5,10-Methylenetetrahydrofolate + NADP+ <=> 5,10-Methenyltetrahydrofolate + NADPH (R01220, EC 1.5.1.5). Catalysed by methylenetetrahydrofolate dehydrogenase (NADP+) / methenyltetrahydrofolate cyclohydrolase: Htur_1699, Htur_4705.
3-Oxopropanoate => Acetyl-CoA. 3-Oxopropanoate + CoA + NAD+ <=> Acetyl-CoA + CO2 + NADH + H+ (R00705, EC 1.2.1.18, 1.2.1.27). Catalysed by malonate-semialdehyde dehydrogenase (acetylating) / methylmalonate-semialdehyde dehydrogenase: Htur_4390.
3-Oxopropanoate => Acetyl-CoA. 3-Oxopropanoate + CoA + NADP+ <=> Acetyl-CoA + CO2 + NADPH + H+ (R00706, EC 1.2.1.18). Catalysed by malonate-semialdehyde dehydrogenase (acetylating) / methylmalonate-semialdehyde dehydrogenase: Htur_4390.
Oxaloacetate => Phosphoenolpyruvate. ATP + Oxaloacetate <=> ADP + Phosphoenolpyruvate + CO2 (R00341, EC 4.1.1.49). Catalysed by phosphoenolpyruvate carboxykinase (ATP): Htur_1510, Htur_4871.
(S)-Malate <=> Pyruvate + CO2. (S)-Malate + NADP+ <=> Pyruvate + CO2 + NADPH + H+ (R00216, EC 1.1.1.40). Catalysed by malate dehydrogenase (oxaloacetate-decarboxylating)(NADP+): Htur_2118, Htur_2471.
D-Ribose 5-phosphate <=> 5-Phospho-alpha-D-ribose 1-diphosphate. ATP + D-Ribose 5-phosphate <=> AMP + 5-Phospho-alpha-D-ribose 1-diphosphate (R01049, EC 2.7.6.1). Catalysed by ribose-phosphate pyrophosphokinase: Htur_0087.
D-Glyceraldehyde => D-Glycerate. D-Glyceraldehyde + H2O + Oxidized ferredoxin <=> D-Glycerate + H+ + Reduced ferredoxin (R08571, EC 1.2.7.5). Catalysed by aldehyde:ferredoxin oxidoreductase: Htur_0387, Htur_0664, Htur_0687, Htur_2361, Htur_3833, Htur_4067, Htur_4718, Htur_4742.
Pyruvate => Acetyl-CoA. Pyruvate + CoA + NAD+ <=> Acetyl-CoA + CO2 + NADH + H+ (R00209, EC 1.2.1.104). Catalysed by pyruvate dehydrogenase E1 component subunit alpha: Htur_3008, Htur_3597; pyruvate dehydrogenase E1 component subunit beta: Htur_3596; dihydrolipoyl dehydrogenase: Htur_3594, Htur_4147; pyruvate dehydrogenase E2 component (dihydrolipoyllysine-residue acetyltransferase): Htur_3595.
(S)-3-Hydroxybutanoyl-CoA <=> Acetoacetyl-CoA. (S)-3-Hydroxybutanoyl-CoA + NADP+ <=> Acetoacetyl-CoA + NADPH + H+ (R01976, EC 1.1.1.157). Catalysed by 3-hydroxybutyryl-CoA dehydrogenase: Htur_0504, Htur_1169, Htur_4191, Htur_4371.
2-Oxoglutarate => Succinyl-CoA. 2-Oxoglutarate + CoA + NAD+ <=> Succinyl-CoA + CO2 + NADH + H+ (R08549, EC 1.2.1.105). Catalysed by dihydrolipoyl dehydrogenase: Htur_3594, Htur_4147.
alpha-D-Glucose 6-phosphate <=> beta-D-Fructose 6-phosphate (R02740, EC 5.3.1.9). Catalysed by glucose-6-phosphate isomerase: Htur_0751.
L-Serine => Ammonia + Pyruvate. L-Serine <=> Pyruvate + Ammonia (R00220, EC 4.3.1.19). Catalysed by threonine dehydratase: Htur_2937, Htur_3034, Htur_4140, Htur_4707.
Formate => CO2. Formate + NAD+ <=> H+ + CO2 + NADH (R00519, EC 1.17.1.9). Catalysed by formate dehydrogenase major subunit: Htur_1038, Htur_2352, Htur_4117, Htur_4119, Htur_4120, Htur_4160, Htur_4746; formate dehydrogenase iron-sulfur subunit: Htur_2351.
Formate => CO2. Formate + Coenzyme F420 <=> CO2 + Reduced coenzyme F420 (R10797, EC 1.17.98.3). Catalysed by formate dehydrogenase (coenzyme F420) alpha subunit: Htur_0685.
Formaldehyde => Formate. Formaldehyde + NAD+ + H2O <=> Formate + NADH + H+ (R00604, EC 1.2.1.46). Catalysed by glutathione-independent formaldehyde dehydrogenase: Htur_0678, Htur_4723.

Other genes on the map
Htur_2582: Alcohol dehydrogenase GroES domain protein [K22969; EC 1.1.1.47]
Htur_4392: Alcohol dehydrogenase GroES domain protein [K22969; EC 1.1.1.47]

Name of this pathway: Carbon metabolism - Haloterrigena turkmenica
KEGG pathway htu01200
Class: Pathway map

Carbon metabolism is the most basic aspect of life. This map presents an overall view of central carbon metabolism, where the number of carbons is shown for each compound denoted by a circle, excluding a cofactor (CoA, CoM, THF, or THMPT) that is replaced by an asterisk. The map contains carbon utilization pathways of glycolysis (map00010), pentose phosphate pathway (map00030), and citrate cycle (map00020), and six known carbon fixation pathways (map00710 and map00720) as well as some pathways of methane metabolism (map00680). The six carbon fixation pathways are: (1) reductive pentose phosphate cycle (Calvin cycle) in plants and cyanobacteria that perform oxygenic photosynthesis, (2) reductive citrate cycle in photosynthetic green sulfur bacteria and some chemolithoautotrophs, (3) 3-hydroxypropionate bi-cycle in photosynthetic green nonsulfur bacteria, two variants of 4-hydroxybutyrate pathways in Crenarchaeota called (4) hydroxypropionate-hydroxybutyrate cycle and (5) dicarboxylate-hydroxybutyrate cycle, and (6) reductive acetyl-CoA pathway in methanogenic bacteria.

Modules complete in this genome
Cysteine biosynthesis, serine => cysteine (M00021)
Citrate cycle, first carbon oxidation, oxaloacetate => 2-oxoglutarate (M00010)
Citrate cycle, second carbon oxidation, 2-oxoglutarate => oxaloacetate (M00011)
Glycolysis, core module involving three-carbon compounds (M00002)
PRPP biosynthesis, ribose-5P => PRPP (M00005)
Pentose phosphate pathway, oxidative phase, glucose-6P => ribulose-5P (M00006)
Citrate cycle (TCA cycle, Krebs cycle) (M00009)
Methylaspartate cycle (M00740)
Propanoyl-CoA metabolism, propanoyl-CoA => succinyl-CoA (M00741)
Glycine cleavage system (M00621)
CAM (Crassulacean acid metabolism), dark (M00168)
Pyruvate oxidation, pyruvate => acetyl-CoA (M00307)
Semi-phosphorylative Entner-Doudoroff pathway, gluconate => glycerate-3P (M00308)
